KBase model GCF_000014345.1: Lysine biosynthesis
Organism: Rickettsia canadensis str. McKiel
8 reactions and 4 genes.
The model file names no subsystems; reactions are grouped by the subsystem or pathway that their identifiers have in BiGG, VMH, KEGG or MetaCyc, so a group may be only a fragment of its pathway.

- L-2-Amino-6-oxopimelate -> H2O + H+ + tetrahydrodipicolinate in the cytosol. rxn03012 (EC 3.5.99.-), no gene assigned.
- CoA + N-Succinyl-L-2-amino-6-oxopimelate -> H2O + Succinyl-CoA + tetrahydrodipicolinate in the cytosol. Succinyl-CoA:2,3,4,5-tetrahydropyridine-2,6-dicarboxylate N-succinyltransferase (EC 2.3.1.117), encoded by A1E_RS00805.
- H2O + N-Succinyl-L-2,6-diaminopimelate <-> Succinate + LL-2,6-Diaminopimelate in the cytosol. N-Succinyl-LL-2,6-diaminoheptanedioate amidohydrolase (EC 3.5.1.18), encoded by A1E_RS04985.
- LL-2,6-Diaminopimelate <-> meso-2,6-Diaminopimelate in the cytosol. LL-2,6-Diaminoheptanedioate 2-epimerase (EC 5.1.1.7), encoded by A1E_RS02935.
- ATP + meso-2,6-Diaminopimelate + UDP-N-acetylmuramoyl-L-alanyl-D-glutamate -> ADP + Phosphate + H+ + UDP-N-acetylmuramoyl-L-alanyl-D-gamma-glutamyl-meso-2-6-diaminopimelate in the cytosol. UDP-N-acetylmuramoyl-L-alanyl-D-glutamate:(L)-meso-2,6-diaminoheptanedioate gamma-ligase (ADP-forming) (EC 6.3.2.13), encoded by A1E_RS01705.
- ATP + Ala-Ala + UDP-N-acetylmuramoyl-L-alanyl-D-gamma-glutamyl-meso-2-6-diaminopimelate -> ADP + Phosphate + H+ + UDP-N-acetylmuramoyl-L-alanyl-D-glutamyl-6-carboxy-L-lysyl-D-alanyl- D-alanine in the cytosol. UDP-N-acetylmuramoyl-L-alanyl-D-glutamyl-meso-2,6-diaminoheptanedioate:D-alanyl-D-alanine ligase(ADP-forming) (EC 6.3.2.10, 6.3.2.15), no gene assigned.
- H+ + meso-2,6-Diaminopimelate -> CO2 + L-Lysine in the cytosol. meso-2,6-diaminoheptanedioate carboxy-lyase (L-lysine-forming) (EC 4.1.1.20), no gene assigned.
- NADPH + H+ + Dihydrodipicolinate -> NADP + tetrahydrodipicolinate in the cytosol. 2,3,4,5-Tetrahydrodipicolinate:NADP+ oxidoreductase (EC 1.3.1.26), no gene assigned.